A KEGG organism pathway
Organism: Taeniopygia guttata (zebra finch) (Eukaryotes > Animals > Birds > Passeriformes) (part 8 of 12)
Genes are placed on KEGG's reference pathway by orthology. The organism may not use every step.

Further reactions
* Tetrahydrofolate <=> 10-Formyltetrahydrofolate. L-Methionyl-tRNA + 10-Formyltetrahydrofolate <=> Tetrahydrofolate + N-Formylmethionyl-tRNA (R03940, EC 2.1.2.9). Catalysed by methionyl-tRNA formyltransferase: MTFMT (100227352).
* Tetrahydrofolate <=> 5,10-Methenyltetrahydrofolate. 5'-Phosphoribosylglycinamide + 5,10-Methenyltetrahydrofolate + H2O <=> 5'-Phosphoribosyl-N-formylglycinamide + Tetrahydrofolate (R04326, EC 2.1.2.2). Catalysed by phosphoribosylamine--glycine ligase / phosphoribosylglycinamide formyltransferase / phosphoribosylformylglycinamidine cyclo-ligase: GART, 100222702.
* Folate <=> Tetrahydrofolate. Tetrahydrofolate + 2 NADP+ <=> Folate + 2 NADPH + 2 H+ (R00940, EC 1.5.1.3). Catalysed by dihydrofolate reductase: DHFR.
* Dihydrofolate <=> Folate. Dihydrofolate + NADP+ <=> Folate + NADPH + H+ (R02236, EC 1.5.1.3). Catalysed by dihydrofolate reductase: DHFR.
* L-Methionine <=> 4-Methylthio-2-oxobutanoic acid. L-Methionine + H2O + Oxygen <=> 4-Methylthio-2-oxobutanoic acid + Ammonia + Hydrogen peroxide (R00648, EC 1.4.3.2). Catalysed by L-amino-acid oxidase: IL4I1.
* Methanethiol <=> Hydrogen sulfide. Methanethiol + Oxygen + H2O <=> Hydrogen sulfide + Formaldehyde + Hydrogen peroxide (R01851, EC 1.8.3.4). Catalysed by methanethiol oxidase: SELENBP1 (100221156).
* Thiosulfate <=> Sulfite. Thiosulfate + Cyanide ion <=> Sulfite + Thiocyanate (R01931, EC 2.8.1.1). Catalysed by thiosulfate/3-mercaptopyruvate sulfurtransferase: MPST, 116806607.
* ADP <=> AMP. ADP + H2O <=> AMP + Orthophosphate (R00122, EC 3.6.1.5). Catalysed by apyrase: ENTPD3, ENTPD1, 100229162, 105760940, ENTPD8.
* AMP <=> Adenosine. ATP + Adenosine <=> ADP + AMP (R00185, EC 2.7.1.20). Catalysed by adenosine kinase: ADK (100230888).
* Adenosine <=> Adenine. Adenosine + Orthophosphate <=> Adenine + alpha-D-Ribose 1-phosphate (R01561, EC 2.4.2.1). Catalysed by purine-nucleoside phosphorylase: PNP; purine-nucleoside/S-methyl-5'-thioadenosine phosphorylase / adenosine deaminase: LACC1.
* AMP <=> Adenine. AMP + Diphosphate <=> Adenine + 5-Phospho-alpha-D-ribose 1-diphosphate (R00190, EC 2.4.2.7). Catalysed by adenine phosphoribosyltransferase: APRT (100190623).
* P1,P4-Bis(5'-adenosyl)tetraphosphate <=> ATP. P1,P4-Bis(5'-adenosyl)tetraphosphate + H2O <=> ATP + AMP (R00184, EC 3.6.1.17). Catalysed by bis(5'-nucleosidyl)-tetraphosphatase: NUDT2 (100225183).
* ATP <=> AMP. ATP + H2O <=> AMP + Diphosphate (R00087, EC 3.6.1.9). Catalysed by ectonucleotide pyrophosphatase/phosphodiesterase family member 1/3: ENPP3, ENPP1.
* ATP <=> 3',5'-Cyclic AMP. ATP <=> 3',5'-Cyclic AMP + Diphosphate (R00089, EC 4.6.1.1). Catalysed by adenylate cyclase 1: ADCY1; adenylate cyclase 2: ADCY2; adenylate cyclase 5: ADCY5; adenylate cyclase 6: ADCY6; adenylate cyclase 7: ADCY7; adenylate cyclase 8: ADCY8; adenylate cyclase 9: ADCY9.
* 3',5'-Cyclic AMP <=> AMP. 3',5'-Cyclic AMP + H2O <=> AMP (R00191, EC 3.1.4.17, 3.1.4.53). Catalysed by cAMP-specific phosphodiesterase 4: PDE4A (115491570), PDE4B (115496116); cGMP-inhibited 3',5'-cyclic phosphodiesterase B: PDE3B; dual 3',5'-cyclic-AMP and -GMP phosphodiesterase 11: PDE11A; cGMP-dependent 3',5'-cyclic phosphodiesterase: PDE2A; high affinity cAMP-specific 3',5'-cyclic phosphodiesterase 7: PDE7B (100222192), PDE7A (100230669); high affinity cAMP-specific and IBMX-insensitive 3',5'-cyclic phosphodiesterase 8: PDE8B (100222571), PDE8A (100223556); cAMP and cAMP-inhibited cGMP 3',5'-cyclic phosphodiesterase 10: PDE10A; cGMP-inhibited 3',5'-cyclic phosphodiesterase A: PDE3A.
* dATP <=> dADP. dATP + Pyruvate <=> dADP + Phosphoenolpyruvate (R01138, EC 2.7.1.40). Catalysed by pyruvate kinase: PKM.
* dADP <=> dAMP. ATP + dAMP <=> ADP + dADP (R01547, EC 2.7.4.3). Catalysed by adenylate kinase: AK2, AK8, AK5, AK7, AK4; adenylate kinase: AK6; adenylate/nucleoside-diphosphate kinase: AK9.
* dAMP <=> Deoxyadenosine. dAMP + H2O <=> Deoxyadenosine + Orthophosphate (R02088, EC 3.1.3.5, 3.1.3.89). Catalysed by 5'-nucleotidase: 100218400, NT5C1A, NT5C1B, NT5M, NT5C2, 100229613; 5'-deoxynucleotidase: HDDC2; 5'-nucleotidase: NT5E.
* Deoxyadenosine <=> Deoxyinosine. Deoxyadenosine + H2O <=> Deoxyinosine + Ammonia (R02556, EC 3.5.4.4). Catalysed by adenosine deaminase: ADA; adenosine deaminase CECR1: ADA2.
* Deoxyadenosine <=> Adenine. Deoxyadenosine + Orthophosphate <=> Adenine + 2-Deoxy-D-ribose 1-phosphate (R02557, EC 2.4.2.1). Catalysed by purine-nucleoside phosphorylase: PNP.
* dAMP <=> Deoxyadenosine. ATP + Deoxyadenosine <=> ADP + dAMP (R02089, EC 2.7.1.76). Catalysed by deoxycitidine/deoxyadenosine/deoxyguanosine kinase: 100220427, DCK.
* Sulfite <=> Sulfate. Sulfite + Oxygen + H2O <=> Sulfate + Hydrogen peroxide (R00533, EC 1.8.3.1). Catalysed by sulfite oxidase: SUOX (115491391).
* Hydrogen sulfide <=> S-Sulfanylglutathione. Hydrogen sulfide + Glutathione + Quinone <=> S-Sulfanylglutathione + Hydroquinone (R11929, EC 1.8.5.8). Catalysed by eukaryotic sulfide quinone oxidoreductase: SQOR (100220597).
* S-Sulfanylglutathione <=> Sulfite. S-Sulfanylglutathione + Oxygen + H2O <=> Glutathione + Sulfite (R08678, EC 1.13.11.18). Catalysed by sulfur dioxygenase: ETHE1 (115492925).
* Cob(I)yrinate a,c diamide <=> Adenosyl cobyrinate a,c diamide. Cob(I)yrinate a,c diamide + ATP <=> Adenosyl cobyrinate a,c diamide + Triphosphate (R05220, EC 2.5.1.17). Catalysed by cob(I)alamin adenosyltransferase: MMAB.
* 1-(5'-Phosphoribosyl)-5-amino-4-imidazolecarboxamide <=> 5-Amino-4-imidazolecarboxyamide. 1-(5'-Phosphoribosyl)-5-amino-4-imidazolecarboxamide + Diphosphate <=> 5-Amino-4-imidazolecarboxyamide + 5-Phospho-alpha-D-ribose 1-diphosphate (R04378, EC 2.4.2.7). Catalysed by adenine phosphoribosyltransferase: APRT.
* Hypoxanthine <=> Deoxyinosine. Deoxyinosine + Orthophosphate <=> Hypoxanthine + 2-Deoxy-D-ribose 1-phosphate (R02748, EC 2.4.2.1). Catalysed by purine-nucleoside phosphorylase: PNP.
* IMP <=> Hypoxanthine. IMP + Diphosphate <=> Hypoxanthine + 5-Phospho-alpha-D-ribose 1-diphosphate (R01132, EC 2.4.2.8). Catalysed by hypoxanthine phosphoribosyltransferase: HPRT1, 115496882.
* IMP <=> GMP. IMP + Ammonia + NADP+ <=> GMP + NADPH + H+ (R01134, EC 1.7.1.7). Catalysed by GMP reductase: GMPR (100228013).
* Dimethylallyl diphosphate <=> tRNA containing 6-isopentenyladenosine. Dimethylallyl diphosphate + tRNA adenine <=> Diphosphate + tRNA containing 6-isopentenyladenosine (R01122, EC 2.5.1.75). Catalysed by tRNA dimethylallyltransferase: TRIT1 (100225653).
* 3-Methyl-2-oxobutanoic acid <=> [Dihydrolipoyllysine-residue (2-methylpropanoyl)transferase] S-(2-methylpropanoyl)dihydrolipoyllysine. 3-Methyl-2-oxobutanoic acid + Enzyme N6-(lipoyl)lysine <=> [Dihydrolipoyllysine-residue (2-methylpropanoyl)transferase] S-(2-methylpropanoyl)dihydrolipoyllysine + CO2 (R01701, EC 1.2.4.4). Catalysed by 2-oxoisovalerate dehydrogenase E1 component subunit beta: BCKDHB.
* 2-Oxobutanoate <=> 2-(alpha-Hydroxypropyl)thiamine diphosphate. 2-Oxobutanoate + Thiamin diphosphate <=> 2-(alpha-Hydroxypropyl)thiamine diphosphate + CO2 (R10996, EC 1.2.4.4). Catalysed by 2-oxoisovalerate dehydrogenase E1 component subunit beta: BCKDHB.
* 2-(alpha-Hydroxypropyl)thiamine diphosphate <=> Enzyme N6-(S-propyldihydrolipoyl)lysine. 2-(alpha-Hydroxypropyl)thiamine diphosphate + Enzyme N6-(lipoyl)lysine <=> Enzyme N6-(S-propyldihydrolipoyl)lysine + Thiamin diphosphate (R10997, EC 1.2.4.4). Catalysed by 2-oxoisovalerate dehydrogenase E1 component subunit beta: BCKDHB.
* (S)-3-Methyl-2-oxopentanoic acid <=> [Dihydrolipoyllysine-residue (2-methylpropanoyl)transferase] S-(2-methylbutanoyl)dihydrolipoyllysine. (S)-3-Methyl-2-oxopentanoic acid + Enzyme N6-(lipoyl)lysine <=> [Dihydrolipoyllysine-residue (2-methylpropanoyl)transferase] S-(2-methylbutanoyl)dihydrolipoyllysine + CO2 (R04225, EC 1.2.4.4). Catalysed by 2-oxoisovalerate dehydrogenase E1 component subunit beta: BCKDHB.
* (S)-2-Methylbutanoyl-CoA <=> [Dihydrolipoyllysine-residue (2-methylpropanoyl)transferase] S-(2-methylbutanoyl)dihydrolipoyllysine. (S)-2-Methylbutanoyl-CoA + Enzyme N6-(dihydrolipoyl)lysine <=> CoA + [Dihydrolipoyllysine-residue (2-methylpropanoyl)transferase] S-(2-methylbutanoyl)dihydrolipoyllysine (R03174, EC 2.3.1.168). Catalysed by 2-oxoisovalerate dehydrogenase E2 component (dihydrolipoyl transacylase): DBT.
* D-Fructose <=> D-Fructose 6-phosphate. ATP + D-Fructose <=> ADP + D-Fructose 6-phosphate (R00760, EC 2.7.1.1). Catalysed by hexokinase: HK3, HK1, 100232212, 101233732.
* D-Fructose <=> D-Fructose 1-phosphate. ATP + D-Fructose <=> ADP + D-Fructose 1-phosphate (R00866, EC 2.7.1.3). Catalysed by ketohexokinase: KHK (115493320).
* D-Fructose 1-phosphate <=> Glycerone phosphate. D-Fructose 1-phosphate <=> Glycerone phosphate + D-Glyceraldehyde (R02568, EC 4.1.2.13). Catalysed by fructose-bisphosphate aldolase, class I: ALDOB, ALDOC.
* alpha-D-Glucose <=> beta-D-Glucose (R01602, EC 5.1.3.3). Catalysed by aldose 1-epimerase: GALM.
* beta-D-Glucose <=> beta-D-Glucose 6-phosphate. ATP + beta-D-Glucose <=> ADP + beta-D-Glucose 6-phosphate (R01600, EC 2.7.1.1, 2.7.1.2). Catalysed by hexokinase: HK3, HK1, 100232212, 101233732; glucokinase: GCK.
* beta-D-Glucose <=> beta-D-Glucose 6-phosphate. beta-D-Glucose + ADP <=> beta-D-Glucose 6-phosphate + AMP (R09086, EC 2.7.1.147). Catalysed by ADP-dependent glucokinase: ADPGK.
* alpha-D-Glucose <=> Dextrin. Dextrin + H2O <=> D-Glucose + Dextrin (R01791, EC 3.2.1.3). Catalysed by maltase-glucoamylase: SI (100189934).
* alpha-D-Glucose 6-phosphate <=> alpha-D-Glucose. alpha-D-Glucose 6-phosphate + H2O <=> alpha-D-Glucose + Orthophosphate (R01788, EC 3.1.3.9). Catalysed by glucose-6-phosphatase: G6PC2 (100219762), G6PC1 (101233861), G6PC3 (115490648).
* (Man)1 (Ser/Thr)1 <=> (GlcNAc)1 (Man)1 (Ser/Thr)1. UDP-N-acetyl-D-glucosamine + G13027 <=> UDP + G13026 (R07619, EC 2.4.1.-). Catalysed by beta-1,2-N-acetylglucosaminyltransferase: POMGNT1 (100220275).
* (GlcNAc)1 (Man)1 (Ser/Thr)1 <=> (GlcNAc)2 (Man)1 (Ser/Thr)1. UDP-N-acetyl-D-glucosamine + G13026 <=> UDP + G13028 (R07621, EC 2.4.1.-). Catalysed by mannosyl alpha-1,6-glycoprotein beta-1,6-N-acetyl-glucosaminyltransferase, isozyme B: MGAT5B.
* CTP <=> CMP. CTP + H2O <=> CMP + Diphosphate (R00515, EC 3.6.1.9, 3.6.1.-). Catalysed by ectonucleotide pyrophosphatase/phosphodiesterase family member 1/3: ENPP3, ENPP1; putative bifunctional nucleoside triphosphate pyrophosphatase / methyltransferase: ASMTL (105758650).
* CMP <=> Cytidine. CMP + H2O <=> Cytidine + Orthophosphate (R00511, EC 3.1.3.5, 3.1.3.91). Catalysed by 5'-nucleotidase: 100218400, NT5C1A, NT5C1B, NT5M, NT5C2, 100229613; 5'-nucleotidase: NT5E; 7-methylguanosine nucleotidase: NT5C3A (100228312), NT5C3B (100229995).
* Cytidine <=> Uridine. Cytidine + H2O <=> Uridine + Ammonia (R01878, EC 3.5.4.5). Catalysed by cytidine deaminase: CDA (100232725).
* Malonate <=> Malonyl-CoA. ATP + Malonate + CoA <=> AMP + Diphosphate + Malonyl-CoA (R12300, EC 6.2.1.76, 6.2.1.-). Catalysed by malonyl-CoA/methylmalonyl-CoA synthetase: ACSF3.
* Uracil <=> Pseudouridine 5'-phosphate. Uracil + D-Ribose 5-phosphate <=> Pseudouridine 5'-phosphate + H2O (R01055, EC 4.2.1.70). Catalysed by pseudouridylate synthase / pseudouridine kinase: 100222446.
* CMP <=> Cytidine. ATP + Cytidine <=> ADP + CMP (R00513, EC 2.7.1.48). Catalysed by uridine kinase: UCK2 (100190152), UCKL1 (100218174), 100218564, UCK1 (100229204).
* CMP <=> Cytidine. UTP + Cytidine <=> UDP + CMP (R00516). Catalysed by uridine kinase: UCK2, UCKL1, 100218564, UCK1.
* CMP <=> Cytidine. GTP + Cytidine <=> GDP + CMP (R00517, EC 2.7.1.48). Catalysed by uridine kinase: UCK2, UCKL1, 100218564, UCK1.
* CMP <=> Cytidine. dATP + Cytidine <=> dADP + CMP (R01548). Catalysed by uridine kinase: UCK2, UCKL1, 100218564, UCK1.
* CMP <=> Cytidine. dGTP + Cytidine <=> dGDP + CMP (R02091). Catalysed by uridine kinase: UCK2, UCKL1, 100218564, UCK1.
* CMP <=> Cytidine. dCTP + Cytidine <=> dCDP + CMP (R02371). Catalysed by uridine kinase: UCK2, UCKL1, 100218564, UCK1.
* CMP <=> Cytidine. dUTP + Cytidine <=> dUDP + CMP (R02372). Catalysed by uridine kinase: UCK2, UCKL1, 100218564, UCK1.
* CTP <=> CDP. CTP + H2O <=> CDP + Orthophosphate (R00569, EC 3.6.1.5). Catalysed by apyrase: ENTPD3, ENTPD1, 100229162, 105760940, ENTPD8.
* CDP <=> CMP. ATP + CMP <=> ADP + CDP (R00512, EC 2.7.4.14). Catalysed by UMP-CMP kinase: CMPK1; UMP-CMP kinase 2, mitochondrial: CMPK2.
* CDP <=> CMP. CDP + H2O <=> CMP + Orthophosphate (R00514, EC 3.6.1.5). Catalysed by apyrase: ENTPD3, ENTPD1, 100229162, 105760940, ENTPD8.
* UTP <=> UDP. UTP + H2O <=> UDP + Orthophosphate (R00159, EC 3.6.1.5). Catalysed by apyrase: ENTPD3, ENTPD1, 100229162, 105760940, ENTPD8.
* dUDP <=> dUMP. ATP + dUMP <=> ADP + dUDP (R02098, EC 2.7.4.9). Catalysed by dTMP kinase: DTYMK.
* dUMP <=> dCMP. dCMP + H2O <=> dUMP + Ammonia (R01663, EC 3.5.4.12). Catalysed by dCMP deaminase: DCTD (100227016).
* L-Lysine + Biotin <=> Biocytin. Biocytin + H2O <=> Biotin + L-Lysine (R01077, EC 3.5.1.12). Catalysed by biotinidase: BTD (100226458).
* D-Proline <=> 1-Pyrroline-2-carboxylate. D-Proline + Oxygen <=> 1-Pyrroline-2-carboxylate + Hydrogen peroxide (R02894, EC 1.4.3.3). Catalysed by D-amino-acid oxidase: DAO.
* Cadaverine <=> 5-Aminopentanal. Cadaverine + H2O + Oxygen <=> 5-Aminopentanal + Ammonia + Hydrogen peroxide (R06740, EC 1.4.3.21). Catalysed by primary-amine oxidase: AOC3 (101233846), AOC2 (101234248), 105758909.
* (S)-2,3,4,5-Tetrahydropyridine-2-carboxylate <=> L-Pipecolate. L-Pipecolate + Oxygen <=> (S)-2,3,4,5-Tetrahydropyridine-2-carboxylate + Hydrogen peroxide (R02204, EC 1.5.3.7). Catalysed by sarcosine oxidase / L-pipecolate oxidase: PIPOX.
* L-Serine <=> D-Serine (R00589, EC 5.1.1.18). Catalysed by serine racemase: SRR (100219482).
* L-Serine <=> Dehydroalanine. L-Serine <=> Dehydroalanine + H2O (R00590, EC 4.3.1.17). Catalysed by L-serine/L-threonine ammonia-lyase: SDSL.
* L-Serine <=> L-Cysteine. L-Serine + Hydrogen sulfide <=> L-Cysteine + H2O (R00891, EC 4.2.1.22). Catalysed by cystathionine beta-synthase: CBS, 100225076.
* L-Serine <=> 5,10-Methylenetetrahydromethanopterin. L-Serine + 5,6,7,8-Tetrahydromethanopterin <=> 5,10-Methylenetetrahydromethanopterin + Glycine + H2O (R09099, EC 2.1.2.1). Catalysed by glycine hydroxymethyltransferase: SHMT1, SHMT2.
* Chitin <=> N-Acetyl-D-glucosamine. Chitin + H2O <=> N-Acetyl-D-glucosamine + Chitin (R01206, EC 3.2.1.14). Catalysed by chitinase: 100219821.
* Chitin <=> Chitobiose. Chitin + H2O <=> Chitobiose + Chitin (R02334, EC 3.2.1.14). Catalysed by chitinase: 100219821.
* Chitobiose <=> N-Acetyl-D-glucosamine. Chitobiose + H2O <=> 2 N-Acetyl-D-glucosamine (R00022, EC 3.2.1.52). Catalysed by hexosaminidase: HEXB, HEXA.
* Uroporphyrinogen I <=> Coproporphyrinogen I. Uroporphyrinogen I <=> Coproporphyrinogen I + 4 CO2 (R04972, EC 4.1.1.37). Catalysed by uroporphyrinogen decarboxylase: UROD.
* Heme <=> Biliverdin. Heme + 3 [Reduced NADPH---hemoprotein reductase] + 3 Oxygen <=> Biliverdin + CO + Fe2+ + 3 [Oxidized NADPH---hemoprotein reductase] + 3 H2O (R00311, EC 1.14.14.18). Catalysed by heme oxygenase 1: HMOX1 (100226348); heme oxygenase 2: HMOX2 (100190323).
* Heme <=> Cytochrome c. Cytochrome c <=> Apocytochrome c + Heme (R02480, EC 4.4.1.17). Catalysed by cytochrome c heme-lyase: HCCS (100224495).
* Heme <=> Heme O. Heme + H2O + trans,trans-Farnesyl diphosphate <=> Heme O + Diphosphate (R07411, EC 2.5.1.141). Catalysed by heme o synthase: COX10 (100229692).
* Heme O <=> Heme A. Heme O + H2O + 2 Acceptor <=> Heme A + 2 Reduced acceptor (R07412, EC 1.17.99.9). Catalysed by heme a synthase: COX15 (100232471).
* L-Proline <=> Hydroxyproline. L-Proline + 2-Oxoglutarate + Oxygen <=> Hydroxyproline + Succinate + CO2 (R01252, EC 1.14.11.2). Catalysed by prolyl 4-hydroxylase: P4HA3 (100223373), P4HA2 (100226743), P4HA1 (100228350).
* Hydroxyproline <=> L-1-Pyrroline-3-hydroxy-5-carboxylate. Hydroxyproline + NAD+ <=> L-1-Pyrroline-3-hydroxy-5-carboxylate + NADH + H+ (R03291, EC 1.5.1.2). Catalysed by pyrroline-5-carboxylate reductase: PYCR1, PYCR3.
* Hydroxyproline <=> L-1-Pyrroline-3-hydroxy-5-carboxylate. Hydroxyproline + NADP+ <=> L-1-Pyrroline-3-hydroxy-5-carboxylate + NADPH + H+ (R03293, EC 1.5.1.2). Catalysed by pyrroline-5-carboxylate reductase: PYCR1, PYCR3.
* alpha-D-Ribose 1-phosphate <=> D-Ribose 5-phosphate (R01057, EC 5.4.2.2, 5.4.2.7). Catalysed by phosphoglucomutase: PGM1; phosphoglucomutase / phosphopentomutase: PGM2.
* UMP <=> UTP. UTP + H2O <=> UMP + Diphosphate (R00662, EC 3.6.1.9, 3.6.1.-). Catalysed by ectonucleotide pyrophosphatase/phosphodiesterase family member 1/3: ENPP3, ENPP1; putative bifunctional nucleoside triphosphate pyrophosphatase / methyltransferase: ASMTL.
* UMP <=> Uridine. UMP + H2O <=> Uridine + Orthophosphate (R00963, EC 3.1.3.5). Catalysed by 5'-nucleotidase: 100218400, NT5C1A, NT5C1B, NT5M, NT5C2, 100229613; 5'-nucleotidase: NT5E.
* UMP <=> Uridine. UTP + Uridine <=> UDP + UMP (R00967). Catalysed by uridine kinase: UCK2, UCKL1, 100218564, UCK1.
* UMP <=> Uridine. GTP + Uridine <=> GDP + UMP (R00968, EC 2.7.1.48). Catalysed by uridine kinase: UCK2, UCKL1, 100218564, UCK1.
* UMP <=> Uridine. ITP + Uridine <=> IDP + UMP (R00970). Catalysed by uridine kinase: UCK2, UCKL1, 100218564, UCK1.
* UMP <=> Uridine. dGTP + Uridine <=> dGDP + UMP (R01880). Catalysed by uridine kinase: UCK2, UCKL1, 100218564, UCK1.
* UMP <=> Uridine. dTTP + Uridine <=> dTDP + UMP (R02097). Catalysed by uridine kinase: UCK2, UCKL1, 100218564, UCK1.
* UMP <=> Uridine. dCTP + Uridine <=> dCDP + UMP (R02327). Catalysed by uridine kinase: UCK2, UCKL1, 100218564, UCK1.
* UMP <=> Uridine. dUTP + Uridine <=> dUDP + UMP (R02332). Catalysed by uridine kinase: UCK2, UCKL1, 100218564, UCK1.
* Riboflavin <=> FMN. FMN + H2O <=> Riboflavin + Orthophosphate (R00548, EC 3.1.3.2). Catalysed by tartrate-resistant acid phosphatase type 5: ACP5 (115491698); low molecular weight phosphotyrosine protein phosphatase: ACP1; lysosomal acid phosphatase: ACP2 (100224806).
* FAD <=> FMN. FAD + H2O <=> AMP + FMN (R00160, EC 3.6.1.9). Catalysed by ectonucleotide pyrophosphatase/phosphodiesterase family member 1/3: ENPP3, ENPP1.
* Thiamin diphosphate <=> Thiamin monophosphate. Thiamin diphosphate + H2O <=> Thiamin monophosphate + Orthophosphate (R00615, EC 3.6.1.15). Catalysed by nucleoside-triphosphatase: NTPCR.
* Thiamin diphosphate <=> Thiamin triphosphate. Thiamin diphosphate + ADP <=> Thiamin triphosphate + AMP (R11319, EC 2.7.4.3). Catalysed by adenylate kinase: AK2, AK8, AK5, AK7, AK4.
* 1-Phosphatidyl-D-myo-inositol <=> Inositol 1-phosphate. 1-Phosphatidyl-D-myo-inositol + H2O <=> Inositol 1-phosphate + 1,2-Diacyl-sn-glycerol (R03332, EC 3.1.4.11, 4.6.1.13). Catalysed by phosphatidylinositol phospholipase C, gamma-1: PLCG1, PLCG1L; 1-phosphatidylinositol phosphodiesterase: 115496188; phosphatidylinositol phospholipase C, delta: PLCD3, PLCD4, PLCD1; phosphatidylinositol phospholipase C, beta: PLCB1, PLCB4, PLCB2; phosphatidylinositol phospholipase C, gamma-2: PLCG2; phosphatidylinositol phospholipase C, epsilon: PLCE1; phosphatidylinositol phospholipase C, zeta: PLCZ1; phosphatidylinositol phospholipase C, eta: PLCH1, PLCH2.
* Inositol 1-phosphate <=> myo-Inositol. Inositol 1-phosphate + H2O <=> myo-Inositol + Orthophosphate (R01185, EC 3.1.3.25). Catalysed by myo-inositol-1(or 4)-monophosphatase: IMPA1, IMPA2.
* 1-Phosphatidyl-D-myo-inositol <=> 1-Phosphatidyl-1D-myo-inositol 3-phosphate. ATP + 1-Phosphatidyl-D-myo-inositol <=> ADP + 1-Phosphatidyl-1D-myo-inositol 3-phosphate (R03362, EC 2.7.1.137, 2.7.1.154). Catalysed by phosphatidylinositol 3-kinase: PIK3C3 (100221298); phosphatidylinositol-4-phosphate 3-kinase: PIK3C2G (100219236), PIK3C2A (100219982), PIK3C2B (100228453).
* 1-Phosphatidyl-D-myo-inositol <=> 1-Phosphatidyl-1D-myo-inositol 3-phosphate. 1-Phosphatidyl-1D-myo-inositol 3-phosphate + H2O <=> 1-Phosphatidyl-D-myo-inositol + Orthophosphate (R03363, EC 3.1.3.64, 3.1.3.67). Catalysed by myotubularin: MTM1 (100227491); phosphatidylinositol-3,4,5-trisphosphate 3-phosphatase and dual-specificity protein phosphatase PTEN: PTEN (100224148).
* 1-Phosphatidyl-D-myo-inositol <=> 1-Phosphatidyl-1D-myo-inositol 4-phosphate. 1-Phosphatidyl-1D-myo-inositol 4-phosphate + H2O <=> 1-Phosphatidyl-D-myo-inositol + Orthophosphate (R11680, EC 3.1.3.-). Catalysed by phosphatidylinositol 4-phosphatase: SACM1L (105760745); phosphatidylinositol 4-phosphatase: INPP5F (100232128).
* 1-Phosphatidyl-1D-myo-inositol 4-phosphate <=> 1-Phosphatidyl-D-myo-inositol 4,5-bisphosphate. 1-Phosphatidyl-D-myo-inositol 4,5-bisphosphate + H2O <=> 1-Phosphatidyl-1D-myo-inositol 4-phosphate + Orthophosphate (R04404, EC 3.1.3.36). Catalysed by inositol polyphosphate 5-phosphatase INPP5B/F: OCRL (100219842), INPP5B (100220826); inositol polyphosphate 5-phosphatase INPP5E: INPP5E (100218296); synaptojanin: SYNJ2 (100227989), SYNJ1 (100228100).
* 1-Phosphatidyl-1D-myo-inositol 4-phosphate <=> 1-Phosphatidyl-1D-myo-inositol 3,4-bisphosphate. ATP + 1-Phosphatidyl-1D-myo-inositol 4-phosphate <=> ADP + 1-Phosphatidyl-1D-myo-inositol 3,4-bisphosphate (R05795, EC 2.7.1.154). Catalysed by phosphatidylinositol-4-phosphate 3-kinase: PIK3C2G, PIK3C2A, PIK3C2B.
* 1-Phosphatidyl-1D-myo-inositol 3,4-bisphosphate <=> 1-Phosphatidyl-1D-myo-inositol 3-phosphate. 1-Phosphatidyl-1D-myo-inositol 3,4-bisphosphate + H2O <=> 1-Phosphatidyl-1D-myo-inositol 3-phosphate + Orthophosphate (R07299, EC 3.1.3.66). Catalysed by inositol polyphosphate-4-phosphatase: INPP4B, INPP4A.
* (GlcN)1 (Ino-P)1 <=> 6-(alpha-D-glucosaminyl)-1D-myo-inositol. G00144 + H2O <=> 6-(alpha-D-glucosaminyl)-1D-myo-inositol + Phosphatidate (R06623, EC 3.1.4.50). Catalysed by glycosylphosphatidylinositol phospholipase D: GPLD1 (100230775).
* (GlcN)1 (Ino(acyl)-P)1 (Man)3 (EtN)1 (P)1 <=> (GlcN)1 (Ino(acyl)-P)1 (Man)4 (EtN)1 (P)1. Dolichyl phosphate D-mannose + G00149 <=> Dolichyl phosphate + G00140 (R07129, EC 2.4.1.-). Catalysed by GPI mannosyltransferase 4: PIGZ (100225945).
* (GlcN)1 (Ino(acyl)-P)1 (Man)4 (EtN)1 (P)1 <=> (GlcN)1 (Ino(acyl)-P)1 (Man)4 (EtN)2 (P)2. Phosphatidylethanolamine + G00140 <=> 1,2-Diacyl-sn-glycerol + G00141 (R05923, EC 2.7.-.-). Catalysed by GPI ethanolamine phosphate transferase 2/3 subunit F: PIGF; GPI ethanolamine phosphate transferase 3 subunit O: PIGO.
* (GlcN)1 (Ino(acyl)-P)1 (Man)4 (EtN)2 (P)2 <=> (GlcN)1 (Ino(acyl)-P)1 (Man)4 (EtN)3 (P)3. Phosphatidylethanolamine + G00141 <=> 1,2-Diacyl-sn-glycerol + G00151 (R05924, EC 2.7.-.-). Catalysed by GPI ethanolamine phosphate transferase 2/3 subunit F: PIGF; ethanolamine phosphate transferase 2 subunit G: PIGG.
* 2-Polyprenyl-6-methoxyphenol <=> 2-Polyprenyl-6-methoxy-1,4-benzoquinone. 2-Polyprenyl-6-methoxyphenol + Oxygen <=> 2-Polyprenyl-6-methoxy-1,4-benzoquinone + H2O (R08773, EC 1.14.13.-). Catalysed by 4-hydroxy-3-polyprenylbenzoate 5-hydroxylase / 2-methoxy-6-polyprenylphenol 4-hydroxylase: COQ6.
* 2-Polyprenyl-6-methoxy-1,4-benzoquinone <=> 2-Polyprenyl-3-methyl-6-methoxy-1,4-benzoquinone. 2-Polyprenyl-6-methoxy-1,4-benzoquinone + S-Adenosyl-L-methionine <=> 2-Polyprenyl-3-methyl-6-methoxy-1,4-benzoquinone + S-Adenosyl-L-homocysteine (R08774). Catalysed by 2-methoxy-6-polyprenyl-1,4-benzoquinol methylase: COQ5.
* UDP-glucose <=> D-Glucose 1-phosphate. UDP-glucose + H2O <=> UMP + D-Glucose 1-phosphate (R00287, EC 3.6.1.9). Catalysed by ectonucleotide pyrophosphatase/phosphodiesterase family member 1/3: ENPP3, ENPP1.
* Sucrose <=> D-Glucose + D-Fructose. Sucrose + H2O <=> D-Fructose + D-Glucose (R00801, EC 3.2.1.20). Catalysed by maltase-glucoamylase: SI; lysosomal alpha-glucosidase: 100226089, GAA (100227842); neutral alpha-glucosidase C: GANC (100222972).
* D-Glucose 1-phosphate <=> alpha-D-Glucose 1,6-bisphosphate. 3-Phospho-D-glyceroyl phosphate + D-Glucose 1-phosphate <=> 3-Phospho-D-glycerate + alpha-D-Glucose 1,6-bisphosphate (R01660, EC 2.7.1.106). Catalysed by glucose-1,6-bisphosphate synthase: PGM2L1 (100230941).
* Cellobiose <=> D-Glucose. Cellobiose + H2O <=> 2 D-Glucose (R00306, EC 3.2.1.21). Catalysed by beta-glucosidase: 100221865.
* Cellodextrin <=> Cellobiose. Cellodextrin + (n-2) H2O <=> (n-2) D-Glucose + Cellobiose (R02887, EC 3.2.1.21). Catalysed by beta-glucosidase: 100221865.
* beta-D-Glucoside <=> D-Glucose. beta-D-Glucoside + H2O <=> D-Glucose + ROH (R03527, EC 3.2.1.21). Catalysed by beta-glucosidase: 100221865.
* UDP-glucuronate <=> D-Glucuronate. UDP-glucuronate + H2O <=> UDP + D-Glucuronate (R08615, EC 2.4.1.17). Catalysed by glucuronosyltransferase: 100226418, 100229734, 116808581.
* D-Glucuronolactone <=> D-Glucarate. D-Glucuronolactone + NAD+ + 2 H2O <=> D-Glucarate + NADH + H+ (R02957, EC 1.2.1.3). Catalysed by aldehyde dehydrogenase (NAD+): ALDH2; aldehyde dehydrogenase family 9 member A1: ALDH9A1; aldehyde dehydrogenase family 7 member A1: ALDH7A1.
* L-Arabitol <=> L-Arabinose. L-Arabitol + NAD+ <=> L-Arabinose + NADH + H+ (R01758, EC 1.1.1.21). Catalysed by aldehyde reductase: 100218307, 100231722.
* L-Arabitol <=> L-Arabinose. L-Arabitol + NADP+ <=> L-Arabinose + NADPH + H+ (R01759, EC 1.1.1.21). Catalysed by aldehyde reductase: 100218307, 100231722.
* (GlcNAc)3 (Man)3 (Asn)1 <=> (GlcNAc)3 (LFuc)1 (Man)3 (Asn)1. GDP-L-fucose + G00014 <=> GDP + G10770 (R09319, EC 2.4.1.68). Catalysed by glycoprotein 6-alpha-L-fucosyltransferase: FUT8.
* (Gal)1 (GlcNAc)3 (LFuc)1 (Man)3 (Asn)1 <=> (Gal)1 (GlcNAc)2 (LFuc)1 (Man)3 (Asn)1. G13057 + H2O <=> N-Acetyl-D-glucosamine + G13058 (R09323, EC 3.2.1.52). Catalysed by hexosaminidase: 100229864, HEXD (100231286).
* Indole-3-acetaldehyde <=> Indole-3-acetate. Indole-3-acetaldehyde + NAD+ + H2O <=> Indole-3-acetate + NADH + H+ (R02678, EC 1.2.1.3). Catalysed by aldehyde dehydrogenase (NAD+): ALDH2; aldehyde dehydrogenase family 9 member A1: ALDH9A1; aldehyde dehydrogenase family 7 member A1: ALDH7A1.
* L-Tryptophan <=> Indolepyruvate. L-Tryptophan + H2O + Oxygen <=> Indolepyruvate + Ammonia + Hydrogen peroxide (R00677, EC 1.4.3.2). Catalysed by L-amino-acid oxidase: IL4I1.
* 3,4-Dihydroxyphenylacetaldehyde <=> 3,4-Dihydroxyphenylacetate. 3,4-Dihydroxyphenylacetaldehyde + NAD+ + H2O <=> 3,4-Dihydroxyphenylacetate + NADH + H+ (R03300, EC 1.2.1.5). Catalysed by aldehyde dehydrogenase (NAD(P)+): 100232483.
* 3,4-Dihydroxyphenylacetaldehyde <=> 3,4-Dihydroxyphenylacetate. 3,4-Dihydroxyphenylacetaldehyde + NADP+ + H2O <=> 3,4-Dihydroxyphenylacetate + NADPH + H+ (R03302, EC 1.2.1.5). Catalysed by aldehyde dehydrogenase (NAD(P)+): 100232483.
* L-Formylkynurenine <=> Formylanthranilate. L-Formylkynurenine + H2O <=> Formylanthranilate + L-Alanine (R03936, EC 3.7.1.3). Catalysed by kynureninase: KYNU.
* Formylanthranilate <=> Anthranilate. Formylanthranilate + H2O <=> Formate + Anthranilate (R00988, EC 3.5.1.9). Catalysed by arylformamidase: AFMID.
* Anthranilate <=> L-Kynurenine. L-Kynurenine + H2O <=> Anthranilate + L-Alanine (R00987, EC 3.7.1.3). Catalysed by kynureninase: KYNU.
* L-Kynurenine <=> 4-(2-Aminophenyl)-2,4-dioxobutanoate. L-Kynurenine + 2-Oxoglutarate <=> 4-(2-Aminophenyl)-2,4-dioxobutanoate + L-Glutamate (R01956, EC 2.6.1.7). Catalysed by kynurenine---oxoglutarate transaminase / cysteine-S-conjugate beta-lyase / glutamine---phenylpyruvate transaminase: KYAT3, KYAT1; kynurenine/2-aminoadipate aminotransferase: AADAT.
* 3-Hydroxyanthranilate <=> Cinnavalininate. 2 3-Hydroxyanthranilate + 4 Oxygen <=> Cinnavalininate + 2 Superoxide + 2 Hydrogen peroxide + 2 H+ (R02670, EC 1.11.1.6). Catalysed by catalase: CAT.
* Nicotinate D-ribonucleotide <=> Nicotinate. Nicotinate D-ribonucleotide + Diphosphate + ADP + Orthophosphate <=> Nicotinate + 5-Phospho-alpha-D-ribose 1-diphosphate + ATP + H2O + H+ (R01724, EC 6.3.4.21). Catalysed by nicotinate phosphoribosyltransferase: NAPRT (100231979).
* 1-Methylnicotinamide <=> N1-Methyl-4-pyridone-5-carboxamide. 1-Methylnicotinamide + Oxygen + H2O <=> N1-Methyl-4-pyridone-5-carboxamide + Hydrogen peroxide + H+ (R04085, EC 1.2.3.1). Catalysed by aldehyde oxidase: AOX1.
* 1-Methylnicotinamide <=> N1-Methyl-2-pyridone-5-carboxamide. 1-Methylnicotinamide + Oxygen + H2O <=> N1-Methyl-2-pyridone-5-carboxamide + Hydrogen peroxide + H+ (R08408, EC 1.2.3.1). Catalysed by aldehyde oxidase: AOX1.
* Nicotinate D-ribonucleotide <=> Deamino-NAD+. Deamino-NAD+ + H2O <=> AMP + Nicotinate D-ribonucleotide (R03004, EC 3.6.1.22, 3.6.1.9). Catalysed by ectonucleotide pyrophosphatase/phosphodiesterase family member 1/3: ENPP3, ENPP1; NAD+ diphosphatase: NUDT12 (100225025), NUDT13 (100231206).
* Nicotinate D-ribonucleotide <=> Nicotinate D-ribonucleoside. Nicotinate D-ribonucleotide + H2O <=> Nicotinate D-ribonucleoside + Orthophosphate (R03346, EC 3.1.3.5). Catalysed by 5'-nucleotidase: 100218400, NT5C1A, NT5C1B, NT5M, NT5C2, 100229613; 5'-nucleotidase: NT5E.
* Nicotinate D-ribonucleoside <=> Nicotinate. Nicotinate D-ribonucleoside + Orthophosphate <=> Nicotinate + alpha-D-Ribose 1-phosphate + H+ (R02295, EC 2.4.2.1). Catalysed by purine-nucleoside phosphorylase: PNP.
* Nicotinate D-ribonucleotide <=> Nicotinate D-ribonucleoside. Nicotinate D-ribonucleotide + ADP <=> Nicotinate D-ribonucleoside + ATP (R03347, EC 2.7.1.173). Catalysed by nicotinamide/nicotinate riboside kinase: 100190699, NMRK1 (100226322), NMRK2 (100231927).
* NAD+ <=> Nicotinamide. NAD+ + H2O <=> Nicotinamide + ADP-ribose (R00102, EC 3.2.2.6). Catalysed by ADP-ribosyl cyclase 1: CD38 (101232999); ADP-ribosyl cyclase 2: BST1 (100224783); NAD(+) hydrolase SARM1: SARM1 (100217549).
* NAD+ <=> NADP+. ATP + NAD+ <=> ADP + NADP+ (R00104, EC 2.7.1.23). Catalysed by NAD+ kinase: NADK (100220598), NADK2 (100230014).
* NAD+ <=> Nicotinamide. NAD+ + Histone N6-acetyl-L-lysine + H2O <=> Nicotinamide + Histone-L-lysine + O-Acetyl-ADP-ribose + H+ (R10633, EC 2.3.1.286). Catalysed by NAD-dependent protein deacetylase sirtuin 1: SIRT1 (100229233); NAD-dependent protein deacetylase sirtuin 3: SIRT3 (100225810); NAD-dependent protein deacetylase/lipoamidase sirtuin 4: SIRT4 (100218013); NAD-dependent protein deacetylase sirtuin 5: SIRT5 (100220330); NAD-dependent protein deacetylase sirtuin 6: SIRT6 (100230927); NAD-dependent protein deacetylase sirtuin 7: SIRT7 (100228792).
* NAD+ <=> Nicotinamide. NAD+ + Protein N6-acetyl-L-lysine + H2O <=> Nicotinamide + Protein lysine + O-Acetyl-ADP-ribose + H+ (R10634, EC 2.3.1.286). Catalysed by NAD-dependent protein deacetylase sirtuin 1: SIRT1; NAD-dependent protein deacetylase sirtuin 3: SIRT3; NAD-dependent protein deacetylase/lipoamidase sirtuin 4: SIRT4; NAD-dependent protein deacetylase sirtuin 5: SIRT5; NAD-dependent protein deacetylase sirtuin 6: SIRT6; NAD-dependent protein deacetylase sirtuin 7: SIRT7.
* NAD+ <=> NADP+. NADPH + NAD+ + H+ <=> NADP+ + NADH + H+ (R13176, EC 7.1.1.1). Catalysed by proton-translocating NAD(P)+ transhydrogenase: NNT (100228078).

The pathway described above: Metabolic pathways - Taeniopygia guttata (zebra finch)
KEGG pathway tgu01100
